Anaplerotic Reactions in an organism or community that the file does not name
Subsystem of ModelinRefCondition_ump (SystemsBioinformatics/cbmpy), a genome-scale metabolic model of an organism or community that the file does not name. It holds 3 reactions.
The model file names no subsystems; reactions are grouped by the subsystem or pathway that their identifiers have in BiGG, VMH, KEGG or MetaCyc, so a group may be only a fragment of its pathway.

1. phosphoenolpyruvate carboxylase, EC 4.1.1.31
   CO2 + H2O + Phosphoenolpyruvate => H+ + Phosphate + Oxaloacetate  (cytosol)

2. inorganic diphosphatase, EC 3.6.1.1
   H2O + Diphosphate => H+ + 2 Phosphate  (cytosol)

3. malic enzyme (NAD), EC 1.1.1.38, 1.1.1.39
   Nicotinamide adenine dinucleotide phosphate + L-Malate => CO2 + Nicotinamide adenine dinucleotide phosphate - reduced + Pyruvate  (cytosol)